One subsystem of ModelinRefCondition_dtmp (SystemsBioinformatics/cbmpy), a genome-scale metabolic model of an organism or community that the file does not name: 10 reactions.
The model file names no subsystems; reactions are grouped by the subsystem or pathway that their identifiers have in BiGG, VMH, KEGG or MetaCyc, so a group may be only a fragment of its pathway.

- H+ + UDPglucose + Sulfite → H2O + UDP-6-sulfoquinovose in the cytosol. UDP-6-sulfo-6-deoxyglucose sulfohydrolase (EC 3.13.1.1), no gene assigned.
- H2O + 1,2-Diacyl-sn-glycerol (dioctadec-9-12-dienoyl, n-C18_2) + UDP-6-sulfoquinovose → H+ + UDP + Sulfoquinovosyldiacylglycerol (n-C18_2) in the cytosol. sulfoquinovosyltransferase  (n-C18_2), no gene assigned.
- H2O + 1,2-Diacyl-sn-glycerol (dioctadecanoyl, n-C18_0) + UDP-6-sulfoquinovose → H+ + UDP + Sulfoquinovosyldiacylglycerol (n-C18_0) in the cytosol. sulfoquinovosyltransferase  (n-C18_0), no gene assigned.
- H2O + 1,2-Diacyl-sn-glycerol (dioctadec-9-enoyl, n-C18_1) + UDP-6-sulfoquinovose → H+ + UDP + Sulfoquinovosyldiacylglycerol (n-C18_1) in the cytosol. sulfoquinovosyltransferase  (n-C18_1), no gene assigned.
- H2O + 1,2-Diacyl-sn-glycerol (dioctadec-6-9-12-15-tetraenoyl, n-C18_4) + UDP-6-sulfoquinovose → H+ + UDP + Sulfoquinovosyldiacylglycerol (n-C18_4) in the cytosol. sulfoquinovosyltransferase  (n-C18_4), no gene assigned.
- H2O + 1,2-Diacyl-sn-glycerol (dioctadec-9-12-15-trienoyl, n-C18_3) + UDP-6-sulfoquinovose → H+ + UDP + Sulfoquinovosyldiacylglycerol (n-C18_3) in the cytosol. sulfoquinovosyltransferase  (n-C18_3), no gene assigned.
- H2O + 1,2-Diacyl-sn-glycerol (dihexadec-9-enoyl, n-C16_1) + UDP-6-sulfoquinovose → H+ + UDP + Sulfoquinovosyldiacylglycerol (n-C16_1) in the cytosol. sulfoquinovosyltransferase  (n-C16_1), no gene assigned.
- H2O + 1,2-Diacyl-sn-glycerol (dihexadecanoyl, n-C16_0) + UDP-6-sulfoquinovose → H+ + UDP + Sulfoquinovosyldiacylglycerol (n-C16_0) in the cytosol. sulfoquinovosyltransferase  (n-C16_0), no gene assigned.
- H2O + 1,2-Diacyl-sn-glycerol (dioctadec-11-enoyl, n-C18_1) + UDP-6-sulfoquinovose → H+ + UDP + Sulfoquinovosyldiacylglycerol (n-C18_1) in the cytosol. sulfoquinovosyltransferase  (n-C18_1), no gene assigned.
- H2O + 1,2-Diacyl-sn-glycerol (dioctadec-6-9-12-trienoyl, n-C18_3) + UDP-6-sulfoquinovose → H+ + UDP + Sulfoquinovosyldiacylglycerol (n-C18_3) in the cytosol. sulfoquinovosyltransferase  (n-C18_3), no gene assigned.

Subsystem: Sulfolipid Biosynthesis